Path2Models BMID000000140491: Glycosaminoglycan degradation
Organism: Streptococcus pneumoniae serotype 2 (strain D39 / NCTC 7466)
2 reactions and 2 genes.
The model assigns no subsystems; reactions are grouped by the KEGG pathway of their KEGG reaction, so a group may be only a fragment of its pathway. Arrows are two-way because the pipeline did not curate directions.

- H2O + MNXM9280 ⇌ N-acetyl-D-galactosamine + MNXM9325 in the intracellular. R07809_c (EC 3.2.1.52), encoded by SPD_0063 or SPD_1969. KEGG R07809.
- H2O + MNXM7904 ⇌ N-acetyl-D-galactosamine + MNXM9325 in the intracellular. R07810_c (EC 3.2.1.52), encoded by SPD_0063 or SPD_1969. KEGG R07810.

Genes: SPD_0063, SPD_1969